One subsystem of filtered-Reactions.tbl (DriesClose/Validation-PaRMMoSaHN), a genome-scale metabolic model of an organism or community that the file does not name: 15 reactions and 1 gene.

- H2O + CELB => 2 beta-D-Glucose in the cytosol. cellobiose glucohydrolase (EC 3.2.1.21), encoded by BPNJPA_12350.
- H2O + CELB => 2 D-Glucose in the cytosol. cellobiose glucohydrolase (EC 3.2.1.21), encoded by BPNJPA_12350.
- H2O + alpha-Methyl-D-glucoside <=> D-Glucose + Methanol in the cytosol. beta-glucosidase (methyl-alpha-D-glucoside) (EC 3.2.1.21), encoded by BPNJPA_12350.
- H2O + beta-Methylglucoside <=> D-Glucose + Methanol in the cytosol. beta-glucosidase (EC 3.2.1.21), encoded by BPNJPA_12350.
- H2O + beta-D-Glucosyl-2-coumarinate => D-Glucose + 2-Coumarinate in the cytosol. beta-D-Glucosyl-2-coumarinate glucohydrolase (EC 3.2.1.21), encoded by BPNJPA_12350.
- H2O + D-Glucoside => D-Glucose + ROH in the cytosol. D-Glucoside glucohydrolase (EC 3.2.1.21), encoded by BPNJPA_12350.
- H2O + Cyanoglycoside => D-Glucose + Cyanohydrin in the cytosol. Cyanoglycoside glucohydrolase (EC 3.2.1.21), encoded by BPNJPA_12350. KEGG R04949; MetaNetX MNXR109242.
- H2O + beta-Cellobiose => 2 beta-D-Glucose in the cytosol. cellobiose glucohydrolase (EC 3.2.1.21), encoded by BPNJPA_12350.
- H2O + alpha-Cellobiose => 2 ALPHA-D-GLUCOSE in the cytosol. cellobiose glucohydrolase (EC 3.2.1.21), encoded by BPNJPA_12350.
- H2O + Cyanoglycoside => beta-D-Glucose + Cyanohydrin in the cytosol. Cyanoglycoside glucohydrolase (EC 3.2.1.21), encoded by BPNJPA_12350.
- H2O + Cyanoglycoside => Cyanohydrin + ALPHA-D-GLUCOSE in the cytosol. Cyanoglycoside glucohydrolase (EC 3.2.1.21), encoded by BPNJPA_12350.
- H2O + beta-D-Glucosyl-2-coumarinate => beta-D-Glucose + 2-Coumarinate in the cytosol. beta-D-Glucosyl-2-coumarinate glucohydrolase (EC 3.2.1.21), encoded by BPNJPA_12350.
- H2O + beta-D-Glucosyl-2-coumarinate => 2-Coumarinate + ALPHA-D-GLUCOSE in the cytosol. beta-D-Glucosyl-2-coumarinate glucohydrolase (EC 3.2.1.21), encoded by BPNJPA_12350.
- H2O + Cellulose => beta-D-Glucose in the cytosol. 1,4-beta-D-Glucan glucohydrolase (EC 3.2.1.21), encoded by BPNJPA_12350.
- 499 H2O + Cellulose-e0 => 500 D-Glucose in the extracellular space. Extracellular cellulose degradation (EC 3.2.1.21), encoded by BPNJPA_12350.

Subsystem: lotaustralin degradation